One subsystem of NaH1_transposed_filled_constrained (YahyaFarooqi/AntiGEM), a genome-scale metabolic model of Bacillus subtilis subsp. subtilis str. 168: 10 reactions and 15 genes.
The model file names no subsystems; reactions are grouped by the subsystem or pathway that their identifiers have in BiGG, VMH, KEGG or MetaCyc, so a group may be only a fragment of its pathway.

- N-Acetyl-L-glutamate + ATP → N-Acetyl-L-glutamyl 5-phosphate + ADP in the cytosol. Acetylglutamate kinase (EC 2.7.2.8), encoded by argB [BSU11210].
- N-Acetyl-L-glutamyl 5-phosphate + H+ + NADPH → N-Acetyl-L-glutamate 5-semialdehyde + NADP+ + Phosphate in the cytosol. N-acetyl-g-glutamyl-phosphate reductase (EC 1.2.1.38), encoded by argC [BSU11190].
- N-Acetyl-L-glutamate 5-semialdehyde + L-Glutamate → N2-Acetyl-L-ornithine + 2-Oxoglutarate in the cytosol. Acetylornithine transaminase (EC 2.6.1.11), encoded by argD [BSU11220].
- L-Aspartate + ATP + L-Citrulline → AMP + N(omega)-(L-Arginino)succinate + H+ + Diphosphate in the cytosol. Argininosuccinate synthase (EC 6.3.4.5), encoded by argG [BSU29450].
- N(omega)-(L-Arginino)succinate → L-Arginine + Fumarate in the cytosol. Argininosuccinate lyase (EC 4.3.2.1), encoded by argH [BSU29440].
- 2 ATP + L-Glutamine + H2O + Bicarbonate → 2 ADP + Carbamoyl phosphate + L-Glutamate + 2 H+ + Phosphate in the cytosol. Carbamoyl-phosphate synthase (glutamine-hydrolysing) (EC 6.3.5.5), encoded by (carA [BSU11230] and carB [BSU11240]) or (pyrAA [BSU15510] and pyrAB [BSU15520]).
- ATP + L-Glutamate → ADP + L-Glutamate 5-phosphate in the cytosol. Glutamate 5-kinase (EC 2.7.2.11), encoded by proB [BSU13120] or proJ [BSU18470].
- L-Glutamate 5-phosphate + H+ + NADPH → L-Glutamate 5-semialdehyde + NADP+ + Phosphate in the cytosol. Glutamate-5-semialdehyde dehydrogenase (EC 1.2.1.41), encoded by proA [BSU13130].
- L-Glutamate 5-semialdehyde → 1-Pyrroline-5-carboxylate + H2O + H+ in the cytosol. L-glutamate 5-semialdehyde dehydratase (spontaneous), no gene assigned.
- 1-Pyrroline-5-carboxylate + 2 H+ + NADPH → NADP+ + L-Proline in the cytosol. Pyrroline-5-carboxylate reductase (EC 1.5.1.2), encoded by proCC [BSU12910] or proH [BSU18480] or proI [BSU23800].

Subsystem: Arginine and proline metabolism